Cardiolipin Biosynthesis CL(a-15:0/i-16:0/20:0/20:0) (SMP0514047)

Organism: Mus musculus
Category: Metabolite Pathway / Metabolic

Description
Cardiolipin (CL) is an important component of the inner mitochondrial membrane where it constitutes about 20% of the total lipid composition. It is essential for the optimal function of numerous enzymes that are involved in mitochondrial energy metabolism (Wikipedia). Cardiolipin biosynthesis occurs mainly in the mitochondria, but there also exists an alternative synthesis route for CDP-diacylglycerol that takes place in the endoplasmic reticulum. This second route may supplement this pathway. All membrane-localized enzymes are coloured dark green in the image. First, dihydroxyacetone phosphate (or glycerone phosphate) from glycolysis is used by the cytosolic enzyme glycerol-3-phosphate dehydrogenase [NAD(+)] to synthesize sn-glycerol 3-phosphate. Second, the mitochondrial outer membrane enzyme glycerol-3-phosphate acyltransferase esterifies an acyl-group to the sn-1 position of sn-glycerol 3-phosphate to form 1-acyl-sn-glycerol 3-phosphate (lysophosphatidic acid or LPA). Third, the enzyme 1-acyl-sn-glycerol-3-phosphate acyltransferase converts LPA into phosphatidic acid (PA or 1,2-diacyl-sn-glycerol 3-phosphate) by esterifying an acyl-group to the sn-2 position of the glycerol backbone. PA is then transferred to the inner mitochondrial membrane to continue cardiolipin synthesis. Fourth, magnesium-dependent phosphatidate cytidylyltransferase catalyzes the conversion of PA into CDP-diacylglycerol. Fifth, CDP-diacylglycerol--glycerol-3-phosphate 3-phosphatidyltransferase synthesizes phosphatidylglycerophosphate (PGP). Sixth, phosphatidylglycerophosphatase and protein-tyrosine phosphatase dephosphorylates PGP to form phosphatidylglycerol (PG). Last, cardiolipin synthase catalyzes the synthesis of cardiolipin by transferring a phosphatidyl group from a second CDP-diacylglycerol to PG. It requires a divalent metal cation cofactor.

Proteins
Glycerol-3-phosphate dehydrogenase [NAD(+)], cytoplasmic (Gpd1, P13707); Glycerol-3-phosphate dehydrogenase [NAD(+)], cytoplasmic (Gpd1, Q5DTS5); 1-Acyl-sn-glycerol-3-phosphate acyltransferase epsilon (Agpat5, Q9D1E8); 1-acyl-sn-glycerol-3-phosphate acyltransferase epsilon (Agpat5, Q8CGN6); Phosphatidate cytidylyltransferase 2 (Cds2, Q99L43); Phosphatidate cytidylyltransferase 2 (Cds2, Q6NSU1); CDP-diacylglycerol--glycerol-3-phosphate 3-phosphatidyltransferase, mitochondrial (Pgs1, Q8BHF7); CDP-diacylglycerol--glycerol-3-phosphate 3-phosphatidyltransferase, mitochondrial (Pgs1, Q8R4R7); Phosphatidylglycerophosphatase and protein-tyrosine phosphatase 1 (Ptpmt1, Q66GT5); Phosphatidylglycerophosphatase and protein-tyrosine phosphatase 1 (Ptpmt1, Q9D622); Glycerol-3-phosphate acyltransferase; Cardiolipin synthase

Genes in the diagram
Gpam, Crls1

Metabolites
Anteisopentadecanoyl-CoA; CDP-DG(20:0/20:0); CDP-DG(a-15:0/i-16:0); Coenzyme A; Cytidine monophosphate; Cytidine triphosphate; Dihydroxyacetone phosphate; Glycerol 3-phosphate; Hydrogen Ion; Isohexadecanoyl-CoA; NAD; NADH; PG(16:0/16:0); Phosphate; Pyrophosphate; Water

Reactions among these elements
1. Dihydroxyacetone phosphate + NADH => Glycerol 3-phosphate + NAD; catalysed by Glycerol-3-phosphate dehydrogenase [NAD(+)], cytoplasmic (Gpd1)

References
PMID 3027100, PMID 3755721, PMID 3015943, PMID 1721057, PMID 16682971, PMID 16141072